De Novo Triacylglycerol Biosynthesis TG(20:4(5Z,8Z,11Z,14Z)/22:6(4Z,7Z,10Z,13Z,16Z,19Z)/24:0) (SMP0076860, PW077876)

Organism: Bos taurus
Category: Metabolite Pathway / Metabolic

Reactions and transport
1. NADH + Dihydroxyacetone phosphate + Hydrogen Ion => NAD + Glycerol 3-phosphate; enzyme: Glycerol-3-phosphate dehydrogenase [NAD(+)], cytoplasmic (GPD1)
2. Arachidonyl-CoA + Glycerol 3-phosphate => Coenzyme A + LPA(20:4(5Z,8Z,11Z,14Z)/0:0); enzyme: Dihydroxyacetone phosphate acyltransferase (GNPAT)
3. Transport: LPA(20:4(5Z,8Z,11Z,14Z)/0:0) [Mitochondrial Outer Membrane] => LPA(20:4(5Z,8Z,11Z,14Z)/0:0) [Endoplasmic Reticulum Membrane]
4. Docosahexaenoyl-CoA + LPA(20:4(5Z,8Z,11Z,14Z)/0:0) => Coenzyme A + PA(20:4(5Z,8Z,11Z,14Z)/22:6(4Z,7Z,10Z,13Z,16Z,19Z)); enzyme: 1-acyl-sn-glycerol-3-phosphate acyltransferase alpha (AGPAT1)
5. Water + PA(20:4(5Z,8Z,11Z,14Z)/22:6(4Z,7Z,10Z,13Z,16Z,19Z)) => DG(20:4(5Z,8Z,11Z,14Z)/22:6(4Z,7Z,10Z,13Z,16Z,19Z)/0:0) + Phosphate; enzyme: Lipin 1 (LPIN1)
6. Tetracosanoyl-CoA + DG(20:4(5Z,8Z,11Z,14Z)/22:6(4Z,7Z,10Z,13Z,16Z,19Z)/0:0) => Coenzyme A + TG(20:4(5Z,8Z,11Z,14Z)/22:6(4Z,7Z,10Z,13Z,16Z,19Z)/24:0); enzyme: Diacylglycerol O-acyltransferase 1 (DGAT1)

Linked pathways
Glycolysis via Dihydroxyacetone phosphate

Proteins
Glycerol-3-phosphate dehydrogenase [NAD(+)], cytoplasmic (GPD1, Q5EA88); Dihydroxyacetone phosphate acyltransferase (GNPAT, A4IF87); Lipin 1 (LPIN1, E1BPE8); Diacylglycerol O-acyltransferase 1 (DGAT1, Q8MK44); 1-acyl-sn-glycerol-3-phosphate acyltransferase alpha (AGPAT1, Q95JH2)

Metabolites
Arachidonyl-CoA; Coenzyme A; DG(20:4(5Z,8Z,11Z,14Z)/22:6(4Z,7Z,10Z,13Z,16Z,19Z)/0:0); Dihydroxyacetone phosphate; Docosahexaenoyl-CoA; Glycerol 3-phosphate; Hydrogen Ion; LPA(20:4(5Z,8Z,11Z,14Z)/0:0); NAD; NADH; PA(20:4(5Z,8Z,11Z,14Z)/22:6(4Z,7Z,10Z,13Z,16Z,19Z)); Phosphate; TG(20:4(5Z,8Z,11Z,14Z)/22:6(4Z,7Z,10Z,13Z,16Z,19Z)/24:0); Tetracosanoyl-CoA; Water

Summary
A triglyceride (TG, triacylglycerol, TAG, or triacylglyceride) is an ester derived from glycerol and three fatty acids. Triglycerides are the main constituents of body fat in humans and other animals, as well as vegetable fat. They are also present in the blood to enable the bidirectional transference of adipose fat and blood glucose from the liver, and are a major component of human skin oils (Wikipedia). De novo biosynthesis of triglycerides is also known as the phosphatidic acid pathway, and it is mainly associated with the liver and adipose tissue. All membrane-localized enzymes are coloured dark green in the image. First, dihydroxyacetone phosphate (or glycerone phosphate) from glycolysis is used by the cytosolic enzyme glycerol-3-phosphate dehydrogenase [NAD(+)] to synthesize sn-glycerol 3-phosphate. Second, the mitochondrial outer membrane enzyme glycerol-3-phosphate acyltransferase esterifies an acyl-group to the sn-1 position of sn-glycerol 3-phosphate to form 1-acyl-sn-glycerol 3-phosphate (lysophosphatidic acid or LPA). The next three steps are localized to the endoplasmic reticulum membrane. The enzyme 1-acyl-sn-glycerol-3-phosphate acyltransferase converts LPA into phosphatidic acid (1,2-diacyl-sn-glycerol 3-phosphate) by esterifying an acyl-group to the sn-2 position of the glycerol backbone. Next, magnesium-dependent phosphatidate phosphatase catalyzes the conversion of phosphatidic acid into diacylglycerol. Last, the enzyme diacylglycerol O-acyltransferase synthesizes triacylglycerol from diacylglycerol and a fatty acyl-CoA.

References
PMID 8944226, PMID 16305752, PMID 11860120, PMID 19393038, PMID 11827942, PMID 12077321